Pathway: Fluorobenzoate degradation - Yersinia pestis A1122
KEGG pathway ypt00364
Organism: Yersinia pestis A1122 (Prokaryotes > Bacteria > Enterobacteria > Yersinia)
The steps and any description are KEGG's general ones. This genome's genes are matched to them by orthology.
Class: Metabolism > Xenobiotics biodegradation and metabolism

Reactions
* 5-Fluoromuconolactone => 2-Maleylacetate. 5-Fluoromuconolactone + H2O <=> 2-Maleylacetate + Hydrofluoric acid (R08120, EC 3.1.1.45). Catalysed by carboxymethylenebutenolidase: A1122_06910.
* 4-Fluoromuconolactone => 2-Maleylacetate. 4-Fluoromuconolactone + H2O <=> 2-Maleylacetate + Hydrofluoric acid (R08121, EC 3.1.1.45). Catalysed by carboxymethylenebutenolidase: A1122_06910.
